One subsystem of Lactobacillus rhamnosus strain 944_LRHA (Tjmoutinho/Lactobacillus), a genome-scale metabolic model of Lacticaseibacillus rhamnosus: 12 reactions and 13 genes.
The model file names no subsystems; reactions are grouped by the subsystem or pathway that their identifiers have in BiGG, VMH, KEGG or MetaCyc, so a group may be only a fragment of its pathway.

1. Succinate-semialdehyde:NADP+ oxidoreductase, EC 1.2.1.16, 1.2.1.79
   H2O + NADP + 4-Oxobutanoate -> NADPH + Succinate + 2 H+  (cytosol)
   Genes: 47715__SBML_DOTuSBML_DOT__peg_._2205

2. N-Acetyl-L-aspartate amidohydrolase, EC 3.5.1.15
   H2O + N-Acetyl-L-aspartate <-> Acetate + L-Aspartate  (cytosol)
   Genes: 47715__SBML_DOTuSBML_DOT__peg_._407

3. L-Aspartate:2-oxoglutarate aminotransferase, EC 2.6.1.1
   2-Oxoglutarate + L-Aspartate <-> L-Glutamate + Oxaloacetate  (cytosol)
   Genes: 47715__SBML_DOTuSBML_DOT__peg_._801 or 47715__SBML_DOTuSBML_DOT__peg_._86

4. L-Glutamate:ammonia ligase (ADP-forming), EC 6.3.1.2
   ATP + NH3 + L-Glutamate -> ADP + Phosphate + L-Glutamine + H+  (cytosol)
   Genes: 47715__SBML_DOTuSBML_DOT__peg_._713

5. L-Glutamate:NADP+ oxidoreductase (transaminating), EC 1.4.1.13
   NADP + 2 L-Glutamate <-> NADPH + 2-Oxoglutarate + L-Glutamine + H+  (cytosol)
   Genes: 47715__SBML_DOTuSBML_DOT__peg_._691 and 47715__SBML_DOTuSBML_DOT__peg_._692

6. L-Glutamate:NADP+ oxidoreductase (deaminating), EC 1.4.1.3, 1.4.1.4
   H2O + NADP + L-Glutamate <-> NADPH + NH3 + 2-Oxoglutarate + H+  (cytosol)
   Genes: 47715__SBML_DOTuSBML_DOT__peg_._1882

7. L-Citrulline:L-aspartate ligase (AMP-forming), EC 6.3.4.5
   ATP + L-Aspartate + Citrulline <-> PPi + AMP + 2 H+ + L-Argininosuccinate  (cytosol)
   Genes: 47715__SBML_DOTuSBML_DOT__peg_._1925

8. 2-(Nomega-L-arginino)succinate arginine-lyase (fumarate-forming), EC 4.3.2.1
   L-Argininosuccinate <-> L-Arginine + Fumarate  (cytosol)
   Genes: 47715__SBML_DOTuSBML_DOT__peg_._1926

9. L-Aspartate ammonia-lyase, EC 3.5.1.38, 4.3.1.1
   L-Aspartate <-> NH3 + Fumarate  (cytosol)
   Genes: 47715__SBML_DOTuSBML_DOT__peg_._2032

10. Succinate-semialdehyde:NAD+ oxidoreductase, EC 1.2.1.16, 1.2.1.24
   H2O + NAD + 4-Oxobutanoate -> NADH + Succinate + 2 H+  (cytosol)
   Genes: 47715__SBML_DOTuSBML_DOT__peg_._2205

11. Carbon-dioxide:ammonia ligase (ADP-forming,carbamate-phosphorylating), EC 6.3.4.16, 6.3.4.16-
   H2O + 2 ATP + CO2 + NH3 <-> 2 ADP + Phosphate + 3 H+ + Carbamoylphosphate  (cytosol)
   Genes: 47715__SBML_DOTuSBML_DOT__peg_._2173

12. L-Asparagine amidohydrolase, EC 3.5.1.1, 3.5.1.38
   H2O + L-Asparagine -> NH3 + L-Aspartate  (cytosol)
   Genes: 47715__SBML_DOTuSBML_DOT__peg_._484

Genes: 47715__SBML_DOTuSBML_DOT__peg_._2205, 47715__SBML_DOTuSBML_DOT__peg_._1926, 47715__SBML_DOTuSBML_DOT__peg_._407, 47715__SBML_DOTuSBML_DOT__peg_._713, 47715__SBML_DOTuSBML_DOT__peg_._2173, 47715__SBML_DOTuSBML_DOT__peg_._1882, 47715__SBML_DOTuSBML_DOT__peg_._801, 47715__SBML_DOTuSBML_DOT__peg_._86, 47715__SBML_DOTuSBML_DOT__peg_._1925, 47715__SBML_DOTuSBML_DOT__peg_._691, 47715__SBML_DOTuSBML_DOT__peg_._692, 47715__SBML_DOTuSBML_DOT__peg_._484, 47715__SBML_DOTuSBML_DOT__peg_._2032

Subsystem: Alanine, aspartate and glutamate metabolism